menaquinol-12 biosynthesis in an organism or community that the file does not name
Subsystem of C_beijerinckii_13821 (DriesClose/Validation-PaRMMoSaHN), a genome-scale metabolic model of an organism or community that the file does not name. It holds 3 reactions and 1 gene.

1. rxn04674, EC 2.1.1.163
   S-Adenosyl-L-methionine + Demethylphylloquinone => H+ + S-Adenosyl-homocysteine + Vitamin K1  (cytosol)
   Genes: EGBHEG_02625

2. S-adenosylmethione:2-demthylmenaquinole methyltransferase (menaquinone 8), EC 2.1.1.163
   S-Adenosyl-L-methionine + 2-Demethylmenaquinol 8 => H+ + S-Adenosyl-homocysteine + Menaquinol 8  (cytosol)
   Genes: EGBHEG_02625

3. RXN-9220, EC 2.1.1.163
   S-Adenosyl-L-methionine + 2-[(2E,6E,10E,14E,18E)-3,7,11,15,19,23-hexamethyltetracosa-2,6,10,14,18,22-hexaen-1-yl]naphthalene-1,4-diol => H+ + S-Adenosyl-homocysteine + Menaquinol6  (cytosol)
   Genes: EGBHEG_02625